1386968.3 (emmamglass/Bacterial_Pathogens_GENRE_Database): Inositol phosphate metabolism
Organism: Francisella tularensis subsp. novicida PA10-7858
4 reactions and 2 genes.
The model file names no subsystems; reactions are grouped by the subsystem or pathway that their identifiers have in BiGG, VMH, KEGG or MetaCyc, so a group may be only a fragment of its pathway.
Identifiers like ftu:FTT_1382 are KEGG genes, often of other species, which seem to stand in for this genome's matching genes.

reaction | equation | compartment | EC | gene rule | PMID
rxn30897_c: 1D-myo-Inositol 1-phosphate phosphohydrolase | H2O + Inositol 1-phosphate => L-Inositol + Phosphate | cytosol | 3.1.3.25 | ftu:FTT_1382 | -
rxn06046_c: CDPdiacylglycerol:myo-inositol 3-phosphatidyltransferase | L-Inositol + CDP-diacylglycerol <=> 1-Phosphatidyl-myo-inositol + CMP + H+ | cytosol | 2.7.8.11 | - | -
rxn28169_c: 1D-myo-Inositol 4-phosphate phosphohydrolase | Inositol 4-phosphate + H2O => Phosphate + L-Inositol | cytosol | 3.1.3.25 | ftu:FTT_1382 | -
rxn28543_c: Myo-Inositol-Hexaphosphate 3-Phosphohydrolase | Phytate + H2O <=> Inositol 1,2,4,5,6-pentakisphosphate + Phosphate | cytosol | 3.1.3.62, 3.1.3.8 | hao:PCC7418_2684 | -

Genes: ftu:FTT_1382, hao:PCC7418_2684